One subsystem of SRR9275060.asm1 (Gibbons-Lab/2021_microbiome_course_data), a genome-scale metabolic model of an organism or community that the file does not name: 19 reactions and 21 genes.
The model file names no subsystems; reactions are grouped by the subsystem or pathway that their identifiers have in BiGG, VMH, KEGG or MetaCyc, so a group may be only a fragment of its pathway.

1. Alkaline phosphatase  Dihydroneopterin, EC 3.1.3.1
   2-Amino-4-hydroxy-6-(erythro-1,2,3-trihydroxypropyl)dihydropteridine triphosphate + 3 H2O → Dihydroneopterin + 2 H+ + 3 Phosphate  (cytosol)
   Genes: k141_121_29
   KEGG R04620; MetaNetX MNXR139295

2. Folate reductase, EC 1.5.1.3
   Folate + NADPH + H+ → 7,8-Dihydrofolate + NADP+  (cytosol)
   Genes: k141_111_57
   Rhea 31103, 31104; KEGG R02236; MetaNetX MNXR97400

3. Formimidoyltransferase cyclodeaminase reversible, EC 4.3.1.4
   5-Formiminotetrahydrofolate + 2 H+ → 5,10-Methenyltetrahydrofolate + Ammonium  (cytosol)
   Genes: k141_127_3 or k141_127_6
   Rhea 22736, 22737; KEGG R02302; MetaNetX MNXR99667

4. Methenyltetrahydrofolate cyclohydrolase, EC 1.5.1.15, 3.5.4.9
   H2O + 5,10-Methenyltetrahydrofolate ⇌ 10-Formyltetrahydrofolate + H+  (cytosol)
   Genes: k141_127_3 or k141_39_63 or k141_5_17
   Rhea 23700, 23701; KEGG R01655; MetaNetX MNXR101748

5. Formyltetrahydrofolate deformylase, EC 3.5.1.10
   10-Formyltetrahydrofolate + H2O → Formate + H+ + 5,6,7,8-Tetrahydrofolate  (cytosol)
   Genes: k141_143_7
   Rhea 19833, 19834; KEGG R00944; MetaNetX MNXR99669

6. Formate-tetrahydrofolate ligase, EC 6.3.4.3
   ATP + Formate + 5,6,7,8-Tetrahydrofolate → 10-Formyltetrahydrofolate + ADP + Phosphate  (cytosol)
   Genes: k141_39_63 or k141_5_17
   Rhea 20221, 20222; KEGG R00943; MetaNetX MNXR99672

7. Glycine Cleavage System, EC 1.4.4.2, 1.8.1.4, 2.1.2.10
   Glycine + NAD+ + 5,6,7,8-Tetrahydrofolate → CO2 + 5,10-Methylenetetrahydrofolate + NADH + Ammonium  (cytosol)
   Genes: k141_95_14 or (k141_39_67 and k141_65_10 and k141_95_14 and k141_99_225)
   Rhea 27758, 27759; KEGG R01221; MetaNetX MNXR100330

8. Methylenetetrahydrofolate dehydrogenase (NADP), EC 1.5.1.5
   5,10-Methylenetetrahydrofolate + NADP+ ⇌ 5,10-Methenyltetrahydrofolate + NADPH  (cytosol)
   Genes: k141_39_63 or k141_5_17
   Rhea 22812, 22813; KEGG R01220; MetaNetX MNXR101749

9. Methenyltetrahydrofolate cyclohydrolase, EC 1.5.1.15, 3.5.4.9
   H2O + 5,10-Methenyltetrahydrofolate → 10-Formyltetrahydrofolate + H+  (cytosol)
   Genes: k141_5_17
   Rhea 23700, 23701; KEGG R01655; MetaNetX MNXR101748

10. Tetrahydrofolate aminomethyltransferase, EC 2.1.2.10
   H2O + 5,10-Methenyltetrahydrofolate → 5-Formyltetrahydrofolate + H+  (cytosol)
   Genes: k141_24_114
   Rhea 34767, 34768; KEGG R02300; MetaNetX MNXR99614

11. Aminomethyltransferase, EC 2.1.2.10
   5-Formyltetrahydrofolate + H+ → H2O + 5,10-Methenyltetrahydrofolate  (cytosol)
   Genes: k141_65_10
   Rhea 34767, 34768; KEGG R02300; MetaNetX MNXR99614

12. 5 formethyltetrahydrofolate cyclo ligase, EC 6.3.3.2
   5-Formyltetrahydrofolate + ATP → ADP + 5,10-Methenyltetrahydrofolate + Phosphate  (cytosol)
   Genes: k141_186_108
   Rhea 10488, 10489; KEGG R02301; MetaNetX MNXR99668

13. 5-Formyltetrahydrofolate, EC 2.1.2.5
   5-Formyltetrahydrofolate + L-Glutamate → N-Formyl-L-glutamate + 5,6,7,8-Tetrahydrofolate  (cytosol)
   Genes: k141_127_6
   Rhea 23240, 23241; KEGG R03189; MetaNetX MNXR100282

14. Methylenetetrahydrofolate dehydrogenase  NAD, EC 1.5.1.15
   5,10-Methylenetetrahydrofolate + NAD+ → 5,10-Methenyltetrahydrofolate + NADH  (cytosol)
   Genes: k141_5_17
   Rhea 22892, 22893; KEGG R01218; MetaNetX MNXR101750

15. 5,10-methylenetetrahydrofolate reductase (NADH), EC 1.5.1.20
   2 H+ + 5,10-Methylenetetrahydrofolate + NADH → 5-Methyltetrahydrofolate + NAD+  (cytosol)
   Genes: k141_151_157
   Rhea 19821, 19822; KEGG R07168; MetaNetX MNXR101751

16. 5 10 methylenetetrahydrofolatereductase  NADPH, EC 1.5.1.20
   2 H+ + 5,10-Methylenetetrahydrofolate + NADPH → 5-Methyltetrahydrofolate + NADP+  (cytosol)
   Genes: k141_188_66 or k141_3_24
   Rhea 19817, 19818; KEGG R01224; MetaNetX MNXR101752

17. Glycolaldehyde dehydrogenase, EC 1.2.1.21
   Glycolaldehyde + H2O + NAD+ → Glycolate + 2 H+ + NADH  (cytosol)
   Genes: k141_151_116 or k141_180_31
   Rhea 20001, 20002; KEGG R01333; MetaNetX MNXR100060

18. 2-amino-4-hydroxy-6-hydroxymethyldihydropteridine diphosphokinase
   2 Amino 4 hydroxy 6 hydroxymethyl 7 8 dihydropteridine + ATP → 2 Amino 4 hydroxy 6 hydroxymethyl 7 8 dihydropteridine diphosphate + AMP + H+  (cytosol)
   Genes: k141_50_55 or k141_50_7 or k141_99_288
   MetaNetX MNXR138523

19. Dihydropteroate synthase, EC 2.5.1.15
   2 Amino 4 hydroxy 6 hydroxymethyl 7 8 dihydropteridine diphosphate + 4-Aminobenzoate → Dihydropteroate + Diphosphate  (cytosol)
   Genes: k141_50_55
   MetaNetX MNXR143108

Subsystem: Folate Metabolism